# Cardiolipin Biosynthesis CL(14:0/15:1(9Z)/15:1(11Z)/22:1(9Z)) (PW008879)

Organism: Saccharomyces cerevisiae S288C
Source: YMDB

## Reactions of these enzymes among the pathway's metabolites
1. PA(14:0/15:1(9Z)) + Hydrogen Ion + Cytidine triphosphate => Pyrophosphate + CDP-DG(14:0/15:1(9Z)); enzyme: Phosphatidate cytidylyltransferase (CDS1), Phosphatidate cytidylyltransferase, mitochondrial (TAM41)
2. CDP-DG(14:0/15:1(9Z)) + Glycerol 3-phosphate => PGP(16:0/16:0) + Hydrogen Ion + Cytidine monophosphate; enzyme: CDP-diacylglycerol--glycerol-3-phosphate 3-phosphatidyltransferase (PGS1)
3. PGP(16:0/16:0) + water => phosphate + PG(16:0/16:0); enzyme: Phosphatidylglycerophosphatase GEP4, mitochondrial (GEP4)
4. PG(16:0/16:0) + CDP-DG(15:1(11Z)/22:1(9Z)) => Cytidine monophosphate + Hydrogen Ion + CL(14:0/15:1(9Z)/15:1(11Z)/22:1(9Z)); enzyme: Cardiolipin synthase (CRD1)
5. CL(14:0/15:1(9Z)/15:1(11Z)/22:1(9Z)) => 1-MLCL(0:0/16:0/16:0/16:0); enzyme: Cld1p (N1P9W4)
6. 2-MLCL(16:0/16:0/16:0/0:0) => CL(14:0/15:1(9Z)/15:1(11Z)/22:1(9Z)); enzyme: Taz1p (N1NWI7)

## Proteins
Probable 1-acyl-sn-glycerol-3-phosphate acyltransferase (SLC1, YDL052C, P33333); Glycerol-3-phosphate O-acyltransferase 1 (GPT1, YBL011W, P32784); Glycerol-3-phosphate O-acyltransferase 2 (GPT2, YKR067W, P36148); Lysophospholipid acyltransferase (ALE1, YOR175C, Q08548); CDP-diacylglycerol--glycerol-3-phosphate 3-phosphatidyltransferase (PGS1, YCL004W, P25578); Phosphatidate cytidylyltransferase (CDS1, YBR029C, P38221); Cardiolipin synthase (CRD1, YDL142C, Q07560); Lipase 5 (TGL5, YOR081C, Q12043); Lipase 4 (TGL4, YKR089C, P36165); Phosphatidylglycerophosphatase GEP4, mitochondrial (GEP4, YHR100C, P38812); Taz1p (N1NWI7); Cld1p (N1P9W4); Mitochondrial distribution and morphology protein 35 (MDM35, YKL053C-A, O60200); Mitochondrial distribution and morphology protein 10 (MDM10, YAL010C, P18409); Maintenance of mitochondrial morphology protein 1 (MMM1, YLL006W, P41800); Mitochondrial distribution and morphology protein 34 (MDM34, YGL219C, P53083); Phosphatidate cytidylyltransferase, mitochondrial (TAM41, YGR046W, P53230); Protein UPS1, mitochondrial (UPS1, YLR193C, Q05776); Lysophosphatidic acid:oleoyl-CoA acyltransferase 1 (LOA1, YPR139C, Q06508); Mitochondrial distribution and morphology protein 12 (MDM12, YOL009C, Q92328)

## Metabolites
Coenzyme A; Glycerol 3-phosphate; Pyrophosphate; LPA(16:0/0:0); Cytidine triphosphate; Palmityl-CoA; Dihydroxyacetone phosphate; Cytidine monophosphate; NADPH; NADP; hexadec-2-enoyl-CoA; palmitoyl-CoA; hydron; water; phosphate; PA(16:0/16:1(9Z)); CL(14:0/15:1(9Z)/15:1(11Z)/22:1(9Z)); 1-MLCL(0:0/16:0/16:0/16:0); 2-MLCL(16:0/16:0/16:0/0:0); CDP-DG(14:0/15:1(9Z)); CDP-DG(15:1(11Z)/22:1(9Z)); PA(14:0/15:1(9Z)); PGP(16:0/16:0); PG(16:0/16:0); Glycerone phosphate